Lactobacillus plantarum strain RI-012 (Tjmoutinho/Lactobacillus): Lysine degradation
Organism: Lactiplantibacillus plantarum
3 reactions and 2 genes.
The model file names no subsystems; reactions are grouped by the subsystem or pathway that their identifiers have in BiGG, VMH, KEGG or MetaCyc, so a group may be only a fragment of its pathway.

reaction | equation | compartment | EC | gene rule | PMID
rxn02170_c: L-3-Aminobutyryl-CoA ammonia-lyase | L-3-Aminobutyryl-CoA <=> NH3 + H+ + Crotonyl-CoA | cytosol | 4.3.1.14 | 1590_._359_._peg_._1400 | -
rxn02916_c: 6-Amino-2-oxohexanoate cyclation | 2-Oxo-6-aminocaproate => H2O + H+ + delta1-Piperideine-2-carboxylate | cytosol | - | - | -
rxn00314_c: N2-(D-1-carboxylethyl)-L-lysine:NADP+ oxidoreductase (L-lysine-forming) | H2O + NADP + Lysopine <=> NADPH + Pyruvate + L-Lysine + H+ | cytosol | 1.5.1.16 | 1590_._359_._peg_._2614 | -